tropane alkaloids biosynthesis in an organism or community that the file does not name
Subsystem of L_lactis_310 (DriesClose/Validation-PaRMMoSaHN), a genome-scale metabolic model of an organism or community that the file does not name. It holds 5 reactions and 4 genes.

- 2-Oxoglutarate + L-Phenylalanine <-> L-Glutamate + Phenylpyruvate in the cytosol. L-Phenylalanine:2-oxoglutarate aminotransferase (EC 2.6.1.1, 2.6.1.57, 2.6.1.27), encoded by MAHDIM_00625 or MAHDIM_01400 or MAHDIM_10410. MetaNetX MNXR102631.
- 2-Oxoglutarate + L-Tyrosine <-> L-Glutamate + p-hydroxyphenylpyruvate in the cytosol. L-Tyrosine:2-oxoglutarate aminotransferase (EC 2.6.1.1), encoded by MAHDIM_00625 or MAHDIM_01400 or MAHDIM_10410. KEGG R00734; MetaNetX MNXR105000.
- Oxaloacetate + Pretyrosine <-> L-Aspartate + Prephenate in the cytosol. L-arogenate:2-oxoglutarate aminotransferase (EC 2.6.1.78), encoded by MAHDIM_00625 or MAHDIM_10410. KEGG R01731; MetaNetX MNXR107146.
- NADP + Tropine <-> H+ + NADPH + Tropinone in the cytosol. pseudotropine:NADP+ 3-oxidoreductase (EC 1.1.1.206), encoded by MAHDIM_04620. KEGG R02832, R06734; MetaNetX MNXR107761.
- H+ + NADPH + Tropinone <-> NADP + Pseudotropine in the cytosol. pseudotropine:NADP+ 3-oxidoreductase (EC 1.1.1.206), encoded by MAHDIM_04620. KEGG R02832, R06734; MetaNetX MNXR107761.